One subsystem of Lactobacillus fructivorans DmCS_002 (Tjmoutinho/Lactobacillus), a genome-scale metabolic model of Fructilactobacillus fructivorans: 11 reactions and 7 genes.
The model file names no subsystems; reactions are grouped by the subsystem or pathway that their identifiers have in BiGG, VMH, KEGG or MetaCyc, so a group may be only a fragment of its pathway.

reaction | equation | compartment | EC | gene rule | PMID
L-ornithine carboxy-lyase (putrescine-forming) | Ornithine + H+ → CO2 + Putrescine | cytosol | 4.1.1.17 | 1614_._7_._peg_._674 | -
L-glutamate 5-semialdehyde dehydratase (spontaneous) | L-Glutamate5-semialdehyde → H2O + H+ + 1-Pyrroline-5-carboxylate | cytosol | - | - | -
L-Proline:NADP+ 5-oxidoreductase | NADP + L-Proline ⇌ NADPH + 2 H+ + 1-Pyrroline-5-carboxylate | cytosol | 1.5.1.2 | 1614_._7_._peg_._152 | -
L-Proline:NAD+ 5-oxidoreductase | NAD + L-Proline ⇌ NADH + 2 H+ + 1-Pyrroline-5-carboxylate | cytosol | 1.5.1.2 | 1614_._7_._peg_._152 | -
gamma-glutamyl-gamma aminobutyric acid dehydrogenase | H2O + NADP + gamma-glutamyl-gamma-butyraldehyde → NADPH + 2 H+ + gamma-Glutamyl-GABA | cytosol | 1.2.1.- | 1614_._7_._peg_._679 | -
L-Arginine iminohydrolase | H2O + L-Arginine → NH3 + Citrulline | cytosol | 3.5.3.6 | (1614_._7_._peg_._291 or 1614_._7_._peg_._340) or (1614_._7_._peg_._291 or 1614_._7_._peg_._340) | -
4-Guanidinobutanoate amidinohydrolase | H2O + 4-Guanidinobutanoate ⇌ Urea + GABA | cytosol | 3.5.3.7 | 1614_._7_._peg_._448 | -
4-aminobutanal:NAD+ 1-oxidoreductase | H2O + NAD + 4-Aminobutanal → NADH + 2 H+ + GABA | cytosol | 1.2.1.-, 1.2.1.19, 1.2.1.3 | 1614_._7_._peg_._679 | -
rxn05126 | H2O + NAD + gamma-glutamyl-gamma-butyraldehyde → NADH + 2 H+ + gamma-Glutamyl-GABA | cytosol | 1.2.1.- | 1614_._7_._peg_._679 | -
N2-succinyl-L-arginine iminohydrolase (decarboxylating) | 2 H2O + 2 H+ + N2-Succinyl-L-arginine → CO2 + 2 NH3 + N2-Succinyl-L-ornithine | cytosol | 2.6.1.69, 3.5.3.23 | 1614_._7_._peg_._291 or 1614_._7_._peg_._340 | -
Carbamoyl-phosphate:L-ornithine carbamoyltransferase | Ornithine + Carbamoylphosphate → Phosphate + H+ + Citrulline | cytosol | 2.1.3.3 | 1614_._7_._peg_._339 | -

Subsystem: Arginine and proline metabolism